Lactobacillus agilis strain UMNLA1 (Tjmoutinho/Lactobacillus): Exchange and demand reactions
Organism: Ligilactobacillus agilis
84 reactions.

Boundary reactions, extracellular, both ways: H+; L-methionine R-oxide; Pb; Glycine; L-alanylglycine; ala-L-Thr-L; ala-L-glu-L; Salicin; Cd2+; GLUM; D-Fructose; H2O; L-Glutamate; Na+; Cu2+; D-Mannitol; Cys-Gly; NH3; Fe2+; Maltose; Nicotinamide ribonucleotide; Glycerol; Gly-Met; Phosphate; L-Methionine; Zn2+; ala-L-asp-L; Sucrose; Dulcose; Gly-Phe; D-Serine; L-Serine; D-Methionine; N-Acetyl-D-glucosamine; Gly-Cys; Ursin; XAN; Gly-Gln; Sorbitol; D-Alanine; Mg; L-Malate; D-Mannose; L-Lysine; Gly-Tyr; fe3; Mn2+; Co2+; L-Methionine S-oxide; 2-Oxoglutarate; Hg2+; Ala-Leu; gly-asp-L; D-Glucose; TRHL; HYXN; gly-pro-L; Gly-Leu; BIOT; O2; gly-glu-L; Ala-Gln; Uracil; met-L-ala-L; gly-asn-L; K+; Ala-His; CO2; L-Valine; L-Isoleucine; Folate; Spermidine; Menaquinone 7; Thiamin; L-Tryptophan; ocdca; CoA; Sulfate; Cl-; Heme; Riboflavin; Ca2+; S-Ribosylhomocysteine.

Boundary reactions, cytosol, both ways: Biomass.